matlab (sysbiolux/ISB705MetabolicNetworkModeling): Phosphatidylinositol phosphate metabolism
Organism: Homo sapiens
3 reactions and 4 genes.

- Water + 1-Phosphatidyl-1D-Myo-Inositol <=> Hydrogen Ion + Phosphatidate + myo-Inositol in the cytosol. Phospholipase D (EC 3.1.4.4), encoded by PLD2.
- Water + "Phosphatidylinositol 4,5-Bisphosphate" <=> Phosphate + 1-Phosphatidyl-1D-Myo-Inositol 5-Phosphate in the mitochondrion. "Phosphatidylinositol-3,4-Bisphosphate 4-Phosphatase" (EC 3.1.3.66), encoded by OXSM.
- Adenosine triphosphate + 1-Phosphatidyl-1D-Myo-Inositol 5-Phosphate => Hydrogen Ion + ADP + "Phosphatidylinositol 4,5-Bisphosphate" in the mitochondrion. 1-Phosphatidylinositol 4-Kinase (EC 2.7.1.67), encoded by PI4KA or PI4KB.

Genes: OXSM, PI4KA, PI4KB, PLD2